Genome-scale model of Yarrowia lipolytica W29 (yhong075-sketch/iyali26_gem): Glycine, serine and threonine metabolism
Organism: Yarrowia lipolytica
32 reactions and 26 genes.

- H2O + oxygen + aminoacetone → ammonium + hydrogen peroxide + methylglyoxal + H+_p+1 in the cytoplasm. Aminoacetone:oxygen oxidoreductase(deaminating)(flavin-containing) (EC 1.4.3.4, 1.4.3.21, 1.4.3.6), encoded by YALI1_A16422g.
- H+_p+1 + NADPH + 4-phospho-L-aspartate → phosphate + NADP(+)_C21H28N7O17P3 + L-aspartate 4-semialdehyde in the cytoplasm. aspartate-semialdehyde dehydrogenase (EC 1.2.1.11), encoded by YALI1_D16809g.
- H+_p+1 + NADPH + L-aspartate 4-semialdehyde → NADP(+)_C21H28N7O17P3 + L-homoserine in the cytoplasm. homoserine dehydrogenase (NADP) (EC 1.1.1.3), encoded by YALI1_D01188g.
- NADP(+)_C21H28N7O17P3 + L-allothreonine ⇌ H+_p+1 + NADPH + L-2-amino-3-oxobutanoate in the cytoplasm. L-allo-threonine dehydrogenase (EC 1.1.1.381), encoded by YALI1_C09773g.
- H2O + 3-phospho-serine + 2 H+_p+1 → phosphate + L-serine in the cytoplasm. phosphoserine phosphatase (L-serine) (EC 3.1.3.3), encoded by YALI1_B26749g.
- L-homocysteine + L-serine → H2O + L-cystathionine in the cytoplasm. cystathionine beta-synthase (EC 4.2.1.22), encoded by COBRAProtein253.
- H2O + L-cystathionine → ammonium + 2-oxobutanoate + L-cysteine in the cytoplasm. cystathionine g-lyase (EC 4.4.1.1, 4.4.1.13), encoded by YALI1_D00614g or YALI1_F08705g.
- L-serine + THF ⇌ H2O + 5,10-methylenetetrahydrofolate + L-glycine in the cytoplasm. glycine hydroxymethyltransferase (EC 2.1.2.1), encoded by YALI1_D28569g or YALI1_E19557g.
- glyoxylate + L-serine ⇌ L-glycine + hydroxypyruvate in the cytoplasm. L-Serine:glyoxylate aminotransferase (EC 2.6.1.45, 2.6.1.44), encoded by YALI1_E19852g.
- pyruvate + L-serine ⇌ L-alanine + hydroxypyruvate in the cytoplasm. L-Serine:pyruvate aminotransferase (EC 2.6.1.51, 2.6.1.44), encoded by YALI1_E19852g.
- hydroxypyruvate ⇌ Glycerate in the cytoplasm. glyoxylate/hydroxypyruvate reductase, encoded by COBRAProtein996.
- H2O + oxygen + L-glycine → ammonium + glyoxylate + hydrogen peroxide in the cytoplasm. glycine:oxygen oxidoreductase;Aminoacetic acid:oxygen oxidoreductase, encoded by YALI1_F39058g.
- L-serine → pyruvate + ammonium in the cytoplasm. L-serine deaminase (EC 4.3.1.19, 4.2.1.22, 4.3.1.15, 4.3.1.17, 4.2.3.1, 4.1.99.1, 4.2.1.13), encoded by COBRAProtein470.
- NADP(+)_C21H28N7O17P3 + L-serine → 2 H+_p+1 + NADPH + L-alpha-formylglycine in the cytoplasm. L-serine dehydrogenase (EC 1.1.1.276), encoded by YALI1_C09773g.
- L-glutamate + 3-phospho-hydroxypyruvate + H+_p+1 → 2-oxoglutarate + 3-phospho-serine in the cytoplasm. phosphoserine transaminase (EC 2.6.1.52), encoded by YALI1_F09598g.
- L-serine ⇌ D-serine in the cytoplasm. serine racemase (EC 5.1.1.18, 5.1.1.1, 5.1.1.10), encoded by YALI1_B25395g.
- coenzyme A + L-2-amino-3-oxobutanoate → acetyl-CoA + L-glycine in the cytoplasm. glycine C-acetyltransferase (EC 2.3.1.29, 2.3.1.37), no gene assigned.
- ATP + L-homoserine → ADP + O-phospho-L-homoserine in the cytoplasm. homoserine kinase (EC 2.7.1.39), encoded by YALI1_F17962g.
- H2O + O-phospho-L-homoserine → phosphate + L-threonine in the cytoplasm. threonine synthase (EC 4.2.3.1), encoded by YALI1_F30459g.
- L-threonine → ammonium + 2-oxobutanoate in the cytoplasm. L-threonine deaminase (EC 4.3.1.19, 4.3.1.17), encoded by COBRAProtein470.
- L-threonine → acetaldehyde + L-glycine in the cytoplasm. threonine aldolase (EC 4.1.2.5, 2.1.2.1, 4.1.2.48), encoded by COBRAProtein461.
- ATP + L-aspartate → ADP + 4-phospho-L-aspartate in the cytoplasm. aspartate kinase (EC 2.7.2.4), encoded by YALI1_D14532g.
- THF + L-serine → H2O + 5,10-methylenetetrahydrofolate + L-glycine in the mitochondria. glycine hydroxymethyltransferase (EC 2.1.2.1), encoded by YALI1_D28569g or YALI1_E19557g.
- L-glycine + lipoamide → carbon dioxide + S(8)-aminomethyldihydrolipoamide in the mitochondria. glycine-cleavage complex (lipoamide) (EC 1.8.1.4, 2.1.2.10), encoded by COBRAProtein387 and YALI1_F04082g and YALI1_D26360g and COBRAProtein385.
- THF + S(8)-aminomethyldihydrolipoamide → 5,10-methylenetetrahydrofolate + ammonium + dihydrolipoamide in the mitochondria. glycine-cleavage system (lipoamide) (EC 1.8.1.4, 2.1.2.10), encoded by COBRAProtein387 and YALI1_F04082g and YALI1_D26360g and COBRAProtein385.
- NAD + dihydrolipoamide → NADH + lipoamide in the mitochondria. glycine-cleavage complex (lipoamide) (EC 1.8.1.4, 2.1.2.10), encoded by COBRAProtein387 and YALI1_F04082g and YALI1_D26360g and COBRAProtein385.
- H+_p+1 + L-glycine + lipoylprotein → carbon dioxide + S(8)-aminomethyldihydrolipoylprotein in the mitochondria. glycine-cleavage complex (lipoylprotein) (EC 1.4.4.2), encoded by COBRAProtein385.
- THF + S(8)-aminomethyldihydrolipoylprotein → 5,10-methylenetetrahydrofolate + ammonium + dihydrolipoylprotein in the mitochondria. glycine-cleavage complex (lipoylprotein) (EC 2.1.2.10), encoded by YALI1_F04082g.
- NAD + dihydrolipoylprotein → H+_p+1 + NADH + lipoylprotein in the mitochondria. glycine-cleavage complex (lipoylprotein) (EC 1.8.1.4), encoded by YALI1_D26360g.
- L-allothreonine → acetaldehyde + L-glycine in the cytoplasm. L-allo-threonine aldolase (EC 4.1.2.5, 2.1.2.1, 4.1.2.48, 4.1.2.49), encoded by COBRAProtein461.
- L-threonine → 2-oxobutanoate + ammonium in the mitochondria. L-threonine deaminase (EC 4.3.1.19), encoded by YALI1_D03047g.
- NAD + 3-phosphoglycerate → NADH + 3-phospho-hydroxypyruvate in the cytoplasm. phosphoglycerate dehydrogenase (EC 1.1.1.95, 1.1.1.399), encoded by YALI1_F13505g.

Genes: YALI1_A16422g, YALI1_D14532g, YALI1_D16809g, COBRAProtein253, YALI1_D00614g, YALI1_F08705g, YALI1_D28569g, YALI1_E19557g, COBRAProtein387, YALI1_F04082g, YALI1_D26360g, COBRAProtein385, YALI1_D01188g, YALI1_F17962g, COBRAProtein461, YALI1_C09773g, COBRAProtein470, YALI1_D03047g, YALI1_F13505g, YALI1_B26749g, YALI1_F09598g, YALI1_F30459g, YALI1_E19852g, YALI1_B25395g, COBRAProtein996, YALI1_F39058g